One subsystem of KBase model GCF_000233915.3, a genome-scale metabolic model of Pseudoxanthomonas spadix BD-a59: 8 reactions and 9 genes.
The model file names no subsystems; reactions are grouped by the subsystem or pathway that their identifiers have in BiGG, VMH, KEGG or MetaCyc, so a group may be only a fragment of its pathway.

1. UDP-N-acetylmuramate:NADP+ oxidoreductase, EC 1.1.1.158, 1.3.1.98
   NADP + UDP-MurNAc ⇌ NADPH + H+ + UDP-N-acetylglucosamine enolpyruvate  (cytosol)
   Genes: DSC_RS10205
   KEGG R03192

2. Phosphoenolpyruvate:UDP-N-acetyl-D-glucosamine 1-carboxyvinyl-transferase, EC 2.5.1.7
   UDP-N-acetylglucosamine + Phosphoenolpyruvate ⇌ Phosphate + UDP-N-acetylglucosamine enolpyruvate  (cytosol)
   Genes: DSC_RS04555
   KEGG R00660

3. Acetyl-CoA:D-glucosamine-1-phosphate N-acetyltransferase, EC 2.3.1.157
   Acetyl-CoA + D-Glucosamine1-phosphate → CoA + H+ + N-Acetyl-D-glucosamine1-phosphate  (cytosol)
   Genes: DSC_RS13550
   KEGG R05332

4. UTP:N-acetyl-alpha-D-glucosamine-1-phosphate uridylyltransferase, EC 2.7.7.23
   UTP + N-Acetyl-D-glucosamine1-phosphate ⇌ PPi + UDP-N-acetylglucosamine  (cytosol)
   Genes: DSC_RS13550
   KEGG R00416

5. UDP-N-acetyl-D-glucosamine 4-epimerase, EC 5.1.3.2, 5.1.3.7
   UDP-N-acetylglucosamine ⇌ UDP-N-acetyl-D-galactosamine  (cytosol)
   Genes: DSC_RS07720 and DSC_RS00835 and DSC_RS06435
   KEGG R00418

6. ATP:N-acetyl-D-glucosamine 6-phosphotransferase, EC 2.7.1.59
   ATP + N-Acetyl-D-glucosamine ⇌ ADP + H+ + N-Acetyl-D-glucosamine 6-phosphate  (cytosol)
   Genes: DSC_RS09540
   KEGG R01201

7. N-Acetyl-D-glucosamine-6-phosphate amidohydrolase, EC 3.5.1.25
   H2O + N-Acetyl-D-glucosamine 6-phosphate ⇌ Acetate + D-Glucosamine phosphate  (cytosol)
   Genes: DSC_RS14880
   KEGG R02059

8. D-Glucosamine 1-phosphate 1,6-phosphomutase, EC 5.4.2.10
   D-Glucosamine1-phosphate ⇌ D-Glucosamine phosphate  (cytosol)
   Genes: DSC_RS05925
   KEGG R02060

Subsystem: Amino sugar and nucleotide sugar metabolism